One subsystem of BPE_RA12 (Devlin-Moyer/macaw), a genome-scale metabolic model of an organism or community that the file does not name: 24 reactions and 19 genes.

reaction | equation | compartment | EC | gene rule | PMID
GTP 8,9-hydrolase | H2O + GTP ⇌ Formamidopyrimidine nucleoside triphosphate | system | 3.5.4.16 | BP2797 | -
formamidopyrimidine nucleoside triphosphate amidohydrolase | H2O + Formamidopyrimidine nucleoside triphosphate ⇌ Formate + 2,5-Diaminopyrimidine nucleoside triphosphate | system | 3.5.4.16 | BP2797 | -
2,5-diaminopyrimidine nucleoside triphosphate mutase | 2,5-Diaminopyrimidine nucleoside triphosphate ⇌ 2,5-Diamino-6-(5'-triphosphoryl-3',4'-trihydroxy-2'-oxopentyl)-amino-4-oxopyrimidine | system | 3.5.4.16 | BP2797 | -
2-amino-4-hydroxy-6-(erythro-1,2,3-trihydroxypropyl) dihydropteridine triphosphate hydrolase | H2O + 7,8-Dihydroneopterin 3'-triphosphate ⇌ 2,5-Diamino-6-(5'-triphosphoryl-3',4'-trihydroxy-2'-oxopentyl)-amino-4-oxopyrimidine | system | 3.5.4.16 | BP2797 | -
chorismate:L-glutamine aminotransferase | L-Glutamine + Chorismate → L-Glutamate + 4-Amino-4-deoxychorismate | system | 2.6.1.85 | BP3241 | -
Tetrahydrofolate:L-glutamate gamma-ligase (ADP-forming) | ATP + L-Glutamate + Tetrahydrofolate ⇌ ADP + Orthophosphate + THF-L-glutamate | system | 6.3.2.17 | BP1412 | -
7,8-dihydropteroate:L-glutamate ligase (ADP-forming) | ATP + L-Glutamate + Dihydropteroate ⇌ ADP + Orthophosphate + Dihydrofolate | system | 6.3.2.12, 6.3.2.17 | BP1412 | -
4-amino-4-deoxychorismate pyruvate-lyase | 4-Amino-4-deoxychorismate → Pyruvate + 4-Aminobenzoate | system | 4.1.3.38 | BP3242 | -
2-amino-4-hydroxy-6-hydroxymethyl-7,8-dihydropteridine:4-aminobenzoate 2-amino-4-hydroxydihydropteridine-6-methenyltransferase | 4-Aminobenzoate + 2-Amino-4-hydroxy-6-hydroxymethyl-7,8-dihydropteridine ⇌ H2O + Dihydropteroate | system | 2.5.1.15 | BP1076 | -
2-amino-4-hydroxy-6-hydroxymethyl-7,8-dihydropteridine-diphosphate:4-aminobenzoate 2-amino-4-hydroxydihydropteridine-6-methenyltransferase | 4-Aminobenzoate + 2-Amino-7,8-dihydro-4-hydroxy-6-(diphosphooxymethyl)pteridine ⇌ Diphosphate + Dihydropteroate | system | 2.5.1.15 | BP1076 | -
2-amino-4-hydroxy-6-(D-erythro-1,2,3-trihydroxypropyl)-7,8-dihydropteridine glycolaldehyde-lyase | 2-Amino-4-hydroxy-6-(D-erythro-1,2,3-trihydroxypropyl)-7,8-dihydropteridine ⇌ Glycolaldehyde + 2-Amino-4-hydroxy-6-hydroxymethyl-7,8-dihydropteridine | system | 4.1.2.25 | BP3274 | -
ATP:2-amino-4-hydroxy-6-hydroxymethyl-7,8-dihydropteridine 6'-pyrophosphotransferase | ATP + 2-Amino-4-hydroxy-6-hydroxymethyl-7,8-dihydropteridine ⇌ AMP + 2-Amino-7,8-dihydro-4-hydroxy-6-(diphosphooxymethyl)pteridine | system | 2.7.6.3 | BP0238 | -
2-amino-4-hydroxy-6-(erythro-1,2,3-trihydroxypropyl) dihydropteridine triphosphate lyase | 7,8-Dihydroneopterin 3'-triphosphate ⇌ Triphosphate + 6-Pyruvoyltetrahydropterin | system | 4.2.3.12 | BP2660 | -
7,8-dihydroneopterin 3'-triphosphate acetaldehyde-lyase (6-carboxy-5,6,7,8-tetrahydropterin and triphosphate-forming) | H2O + 7,8-Dihydroneopterin 3'-triphosphate ⇌ Acetaldehyde + Triphosphate + 6-Carboxy-5,6,7,8-tetrahydropterin | system | 4.1.2.50 | BP2660 | -
6-carboxy-5,6,7,8-tetrahydropterin ammonia-lyase | 6-Carboxy-5,6,7,8-tetrahydropterin ⇌ Ammonia + 7-Carboxy-7-carbaguanine | system | 4.3.99.3 | BP2659 | -
7-carboxy-7-carbaguanine:ammonia ligase (ADP-forming) | ATP + Ammonia + 7-Carboxy-7-carbaguanine ⇌ H2O + ADP + Orthophosphate + 7-Cyano-7-carbaguanine | system | 6.3.4.20 | BP0214 | -
7-aminomethyl-7-carbaguanine:NADP+ oxidoreductase | 2 NADP+ + 7-Aminomethyl-7-carbaguanine ⇌ 2 NADPH + 2 H+ + 7-Cyano-7-carbaguanine | system | 1.7.1.13 | BP2084 | -
GTP 3',8-cyclase [(8S)-3',8-cyclo-7,8-dihydroguanosine 5'-triphosphate-forming] | S-Adenosyl-L-methionine + Reduced acceptor + GTP ⇌ Acceptor + L-Methionine + 5'-Deoxyadenosine + (8S)-3',8-Cyclo-7,8-dihydroguanosine 5'-triphosphate | system | 4.1.99.22 | BP2706 | -
(8S)-3',8-cyclo-7,8-dihydroguanosine 5'-triphosphate lyase (cyclic pyranopterin phosphate-forming) | H2O + (8S)-3',8-Cyclo-7,8-dihydroguanosine 5'-triphosphate ⇌ Diphosphate + Precursor Z | system | 4.6.1.17 | BP2711 | -
thiocarboxylated molybdopterin synthase:cyclic pyranopterin phosphate sulfurtransferase | 2 Thiocarboxy-[sulfur-carrier protein] + Precursor Z ⇌ Molybdopterin + 2 Sulfur-carrier protein | system | 2.8.1.12 | BP2709 | -
ATP:molybdopterin adenylyltransferase | ATP + Molybdopterin ⇌ Diphosphate + Adenylated molybdopterin | system | 2.7.7.75 | BP1015 | -
adenylyl-molybdopterin:molybdate molybdate transferase (AMP-forming) | Molybdate + Adenylated molybdopterin ⇌ H2O + AMP + Molybdoenzyme molybdenum cofactor | system | 2.10.1.1 | BP1465 or BP2707 | -
GTP:molybdenum cofactor guanylyltransferase | GTP + Molybdoenzyme molybdenum cofactor ⇌ Diphosphate + Guanylyl molybdenum cofactor | system | 2.7.7.77 | BP1466 | -
CTP:molybdenum cofactor cytidylyltransferase | CTP + Molybdoenzyme molybdenum cofactor → Diphosphate + Cytidylyl molybdenum cofactor | system | 2.7.7.76 | BP0577 | -

Subsystem: Folate biosynthesis